One subsystem of filtered-Reactions.tbl (DriesClose/Validation-PaRMMoSaHN), a genome-scale metabolic model of an organism or community that the file does not name: 18 reactions and 5 genes.

- Phosphate + Adenosine <=> Adenine + Ribose 1-phosphate in the cytosol. Adenosine:phosphate alpha-D-ribosyltransferase (EC 2.4.2.1), encoded by HFBJIN_16220 or HFBJIN_21045.
- PRPP + Adenine => PPi + H+ + AMP in the cytosol. AMP:diphosphate phospho-D-ribosyltransferase (EC 2.4.2.8), encoded by HFBJIN_00600 or HFBJIN_08340.
- Phosphate + Deoxyadenosine <=> Adenine + deoxyribose-1-phosphate in the cytosol. Deoxyadenosine:orthophosphate ribosyltransferase (EC 2.4.2.1), encoded by HFBJIN_16220 or HFBJIN_21045.
- Phosphate + Deoxyguanosine <=> Guanine + deoxyribose-1-phosphate in the cytosol. Deoxyguanosine:orthophosphate ribosyltransferase (EC 2.4.2.1), encoded by HFBJIN_16220 or HFBJIN_21045.
- PRPP + Guanine => PPi + H+ + GMP in the cytosol. GMP:diphosphate 5-phospho-alpha-D-ribosyltransferase (EC 2.4.2.22), encoded by HFBJIN_00600 or HFBJIN_08340 or HFBJIN_12635.
- Phosphate + Guanosine <=> Ribose 1-phosphate + Guanine in the cytosol. guanosine:phosphate alpha-D-ribosyltransferase (EC 2.4.2.1), encoded by HFBJIN_16220 or HFBJIN_21045.
- Phosphate + Inosine <=> Ribose 1-phosphate + HYXN in the cytosol. inosine:phosphate alpha-D-ribosyltransferase (EC 2.4.2.1), encoded by HFBJIN_16220 or HFBJIN_21045.
- PRPP + HYXN => PPi + H+ + IMP in the cytosol. IMP:diphosphate phospho-D-ribosyltransferase (EC 2.4.2.8), encoded by HFBJIN_00600.
- Phosphate + Deoxyinosine <=> HYXN + deoxyribose-1-phosphate in the cytosol. Deoxyinosine:orthophosphate ribosyltransferase (EC 2.4.2.1), encoded by HFBJIN_16220 or HFBJIN_21045.
- Phosphate + Deoxyuridine <=> Uracil + deoxyribose-1-phosphate in the cytosol. deoxyuridine:orthophosphate 2-deoxy-D-ribosyltransferase (EC 2.4.2.1), encoded by HFBJIN_16220 or HFBJIN_21045.
- Phosphate + Nebularine <=> Ribose 1-phosphate + Purine in the cytosol. purine-nucleoside:phosphate ribosyltransferase (EC 2.4.2.1), encoded by HFBJIN_16220 or HFBJIN_21045.
- Phosphate + N-Ribosylnicotinamide => H+ + Ribose 1-phosphate + Nicotinamide in the cytosol. N-Ribosylnicotinamide:orthophosphate ribosyltransferase (EC 2.4.2.1), encoded by HFBJIN_16220 or HFBJIN_21045.
- Phosphate + Nicotinate D-ribonucleoside => H+ + Ribose 1-phosphate + Niacin in the cytosol. Nicotinate D-ribonucleoside:orthophosphate ribosyltransferase (EC 2.4.2.1), encoded by HFBJIN_16220 or HFBJIN_21045.
- Phosphate + Xanthosine => Ribose 1-phosphate + XAN in the cytosol. Xanthosine:orthophosphate ribosyltransferase (EC 2.4.2.1), encoded by HFBJIN_16220 or HFBJIN_21045.
- PRPP + XAN => PPi + H+ + XMP in the cytosol. XMP:pyrophosphate phosphoribosyltransferase (EC 2.4.2.22), encoded by HFBJIN_00600 or HFBJIN_12635.
- PRPP + Mercaptopurine <=> PPi + 6-Thioinosine 5'-monophosphate in the cytosol. 6-thioinosine 5'-monophosphate:diphosphate phospho-D-ribosyltransferase (EC 2.4.2.8), encoded by HFBJIN_00600.
- PRPP + 6-Methylmercaptopurine => PPi + 6-Methylthioinosine-5'-monophosphate in the cytosol. 6-methylthiopurine 5'-monophosphate ribonucleotide:diphosphate phospho-D-ribosyltransferase (EC 2.4.2.8), encoded by HFBJIN_00600.
- PRPP + Thioguanine <=> PPi + 6-Thioguanosine monophosphate in the cytosol. 6-thioguanosine monophosphate:diphosphate phospho-D-ribosyltransferase (EC 2.4.2.8), encoded by HFBJIN_00600.

Genes: HFBJIN_00600, HFBJIN_08340, HFBJIN_12635, HFBJIN_16220, HFBJIN_21045

Subsystem: adenine and adenosine salvage III